Purine metabolism in an organism or community that the file does not name
Subsystem of CS_bin_15_pep (JianfengLiu1/Biohydrogen_GEMs_iMeta), a genome-scale metabolic model of an organism or community that the file does not name. It holds 9 reactions and 6 genes.
The model file names no subsystems; reactions are grouped by the subsystem or pathway that their identifiers have in BiGG, VMH, KEGG or MetaCyc, so a group may be only a fragment of its pathway.

1. DGTP:pyruvate 2-O-phosphotransferase, cytosol, EC 2.7.1.40
   DGDP + H+ + Phosphoenolpyruvate -> DGTP + Pyruvate  (cytosol)
   Genes: CS_bin_15_GM002129
   Rhea 30791, 30792; KEGG R01858; MetaNetX MNXR95613

2. AP3S
   ADP + ATP + 4 H+ -> P1,P3-Bis(5-adenosyl) triphosphate + Diphosphate  (cytosol)
   Genes: CS_bin_15_GM000402

3. TPHAP
   H2O + P1,P3-Bis(5-adenosyl) triphosphate -> ADP + AMP + 5 H+  (cytosol)

4. Deoxyadenosine kinase, EC 2.7.1.145, 2.7.1.74, 2.7.1.76
   ATP + Deoxyadenosine -> ADP + DAMP + H+  (cytosol)
   Genes: CS_bin_15_GM001902
   Rhea 23452, 23453; KEGG R02089; MetaNetX MNXR97079

5. Deoxyguanosine kinase, EC 2.7.1.113, 2.7.1.145, 2.7.1.74
   ATP + Deoxyguanosine -> ADP + DGMP + H+  (cytosol)
   Genes: CS_bin_15_GM000658
   Rhea 19201, 19202; KEGG R01967; MetaNetX MNXR97323

6. GDPDPKE
   ATP + GTP + 6 H+ -> AMP + PppGpp  (cytosol)
   Genes: CS_bin_15_GM000242

7. PPGPPDPE
   H2O + PppGpp -> GTP + 7 H+ + Diphosphate  (cytosol)
   Genes: CS_bin_15_GM000242

8. Nucleoside diphosphate kinase  ATPIDP, EC 2.7.4.6
   ATP + IDP <-> ADP + ITP  (cytosol)
   Genes: CS_bin_15_GM000187
   Rhea 30347, 30348; KEGG R00722; MetaNetX MNXR101941

9. DATP:pyruvate O2-phosphotransferase Purine metabolism EC:2.7.1.40
   DADP + H+ + Phosphoenolpyruvate -> DATP + Pyruvate  (cytosol)
   Genes: CS_bin_15_GM002129
   Rhea 30727, 30728; KEGG R01138; MetaNetX MNXR97145